Pyrimidine synthesis in Leuconostoc lactis KACC 91922
Subsystem of AGORA2 Leuconostoc lactis KACC 91922, a genome-scale metabolic model of Leuconostoc lactis KACC 91922, version 2.01. It holds 24 reactions and 14 genes.
Reactions are grouped by the subsystem they have in other AGORA2 strains.

reaction | equation | compartment | EC | gene rule | PMID
Carbamoyl-Phosphate Synthase (Glutamine-Hydrolysing) | 2 ATP + L-glutamine + Water + Bicarbonate → 2 ADP + Carbamoyl phosphate + L-glutamate + 2 proton + hydrogenphosphate | cytoplasm | 6.3.5.5 | g.241841.CDS.87 | -
aspartate carbamoyltransferase | L-aspartate + Carbamoyl phosphate → N-Carbamoyl-L-aspartate + proton + hydrogenphosphate | cytoplasm | 2.1.3.2 | g.241841.CDS.528 | -
Dihydroorotase | (S)-dihydroorotate + Water ⇌ N-Carbamoyl-L-aspartate + proton | cytoplasm | 3.5.2.3 | g.241841.CDS.35 | -
CTP Synthase (Glutamine) | ATP + L-glutamine + Water + UTP → ADP + CTP + L-glutamate + 2 proton + hydrogenphosphate | cytoplasm | 6.3.4.2 | g.241841.CDS.87 or g.241841.CDS.432 | -
dihydoorotic acid dehydrogenase (quinone8) | (S)-dihydroorotate + Ubiquinone-8 → Orotate + Ubiquinol-8 | cytoplasm | 1.3.5.2 | (g.241841.CDS.250 or g.241841.CDS.305) and unknown gene | -
Orotidine-5-phosphate pyrophosphate phosphoribosyltransferase | Orotate + 5-Phospho-alpha-D-ribose 1-diphosphate → Orotidine 5-phosphate + Diphosphate | cytoplasm | 2.4.2.10 | g.241841.CDS.605 or g.241841.CDS.344 | -
Orotidine-5-Phosphate Decarboxylase | proton + Orotidine 5-phosphate → Carbon dioxide + UMP | cytoplasm | 4.1.1.23 | g.241841.CDS.980 | -
dihydroorotic acid (menaquinone-8) | (S)-dihydroorotate + Menaquinone 8 → Menaquinol 8 + Orotate | cytoplasm | 1.3.5.2 | (g.241841.CDS.250 or g.241841.CDS.305) and unknown gene | -
thymidine kinase GTPThymidine | GTP + Thymidine → dTMP + GDP + proton | cytoplasm | 2.7.1.21 | - | -
Uridine Kinase (ATP:Uridine) | ATP + Uridine → ADP + proton + UMP | cytoplasm | 2.7.1.213, 2.7.1.48 | g.241841.CDS.186 | -
cytidine kinase (dCTP:Cytidine) | Cytidine + dCTP → CMP + dCDP + proton | cytoplasm | 2.7.1.48 | g.241841.CDS.186 | -
cytidine kinase (dUTP:Cytidine) | Cytidine + dUTP → CMP + dUDP + proton | cytoplasm | 2.7.1.48 | g.241841.CDS.186 | -
cytidine kinase (dATP:Cytidine) | Cytidine + dATP → CMP + dADP + proton | cytoplasm | 2.7.1.48 | g.241841.CDS.186 | -
cytidine kinase (dGTP:Cytidine) | Cytidine + dGTP → CMP + dGDP + proton | cytoplasm | 2.7.1.48 | g.241841.CDS.186 | -
cytidine kinase (dTTP:Cytidine) | Cytidine + dTTP → CMP + dTDP + proton | cytoplasm | 2.7.1.48 | g.241841.CDS.186 | -
uridine kinase (GTP:Uridine) | GTP + Uridine → GDP + proton + UMP | cytoplasm | 2.7.1.48 | g.241841.CDS.186 | -
uridine kinase (ITP:Uridine) | ITP(3-) + Uridine → proton + IDP(3-) + UMP | cytoplasm | 2.7.1.48 | g.241841.CDS.186 | -
uridine kinase (UTP:Uridine) | Uridine + UTP → proton + UDP + UMP | cytoplasm | 2.7.1.48 | g.241841.CDS.186 | -
uridine kinase (dCTP:Uridine) | dCTP + Uridine → dCDP + proton + UMP | cytoplasm | 2.7.1.48 | g.241841.CDS.186 | -
uridine kinase (dUTP:Uridine) | dUTP + Uridine → dUDP + proton + UMP | cytoplasm | 2.7.1.48 | g.241841.CDS.186 | -
uridine kinase (dATP:Uridine) | dATP + Uridine → dADP + proton + UMP | cytoplasm | 2.7.1.48 | g.241841.CDS.186 | -
uridine kinase (dGTP:Uridine) | dGTP + Uridine → dGDP + proton + UMP | cytoplasm | 2.7.1.48 | g.241841.CDS.186 | -
uridine kinase (dTTP:Uridine) | dTTP + Uridine → dTDP + proton + UMP | cytoplasm | 2.7.1.48 | g.241841.CDS.186 | -
yUMP synthetase | alpha-D-Ribose 5-phosphate + uracil ⇌ Water + Pseudouridine 5-phosphate | cytoplasm | 4.2.1.70 | (g.241841.CDS.1505 and g.241841.CDS.897) or (unknown gene and g.241841.CDS.1452 and unknown genes and g.241841.CDS.1490 and unknown gene) | -